Peptidoglycan biosynthesis in an organism or community that the file does not name
Subsystem of gapfilled_cpd00017_c0 (C-CoMP-STC/GEM-mit1002), a genome-scale metabolic model of an organism or community that the file does not name. It holds 7 reactions and 6 genes.
The model file names no subsystems; reactions are grouped by the subsystem or pathway that their identifiers have in BiGG, VMH, KEGG or MetaCyc, so a group may be only a fragment of its pathway.

- ATP + Ala-Ala + UDP-N-acetylmuramoyl-L-alanyl-gamma-D-glutamyl-L-lysine => ADP + Phosphate + H+ + UDPMurAc(oyl-L-Ala-D-gamma-Glu-L-Lys-D-Ala-D-Ala) in the cytosol. UDP-N-acetylmuramoyl-L-alanyl-D-glutamyl-L-lysine:alanyl-D-alanine (EC 6.3.2.10), encoded by 2926.
- Undecaprenylphosphate + UDPMurAc(oyl-L-Ala-D-gamma-Glu-L-Lys-D-Ala-D-Ala) <=> UMP + MurAc(oyl-L-Ala-D-gamma-Glu-L-Lys-D-Ala-D-Ala)-diphospho- undecaprenol in the cytosol. UDPMurAc(oyl-L-Ala-D-gamma-Glu-L-Lys-D-Ala-D-Ala):undecaprenyl-phosphate phospho-N-acetylmuramoyl-pentapeptide-transferase (EC 2.7.8.13), encoded by 2925.
- Undecaprenylphosphate + UDP-N-acetylmuramoyl-L-alanyl-D-glutamyl-6-carboxy-L-lysyl-D-alanyl- D-alanine <=> UMP + Undecaprenyl-diphospho-N-acetylmuramoyl-L-alanyl-D-glutamyl-meso-2-6-diaminopimeloyl-D-alanyl-D-alanine in the cytosol. UDP-N-acetylmuramoyl-L-alanyl-gamma-D-glutamyl-meso-2,6-diaminopimeloyl-D-alanyl-D-alanine:undecaprenyl-phosphate phospho-N-acetylmuramoyl-pentapeptide-transferase (EC 2.7.8.13), encoded by 2925.
- UDP-N-acetylglucosamine + Undecaprenyl-diphospho-N-acetylmuramoyl-L-alanyl-D-glutamyl-meso-2-6-diaminopimeloyl-D-alanyl-D-alanine <=> UDP + Undecaprenyl-diphospho-N-acetylmuramoyl--N-acetylglucosamine-L-ala-D-glu-meso-2-6-diaminopimeloyl-D-ala-D-ala in the cytosol. UDP-N-acetyl-D-glucosamine:undecaprenyl-diphospho-N-acetylmuramoyl-L-alanyl-gamma-D-glutamyl-meso-2,6-diaminopimeloyl-D-alanyl-D-alanine 4-beta-N-acetylglucosaminlytransferase (EC 2.4.1.227), encoded by 2922.
- UDP-N-acetylglucosamine + MurAc(oyl-L-Ala-D-gamma-Glu-L-Lys-D-Ala-D-Ala)-diphospho- undecaprenol <=> UDP + Undecaprenyl-diphospho-N-acetylmuramoyl-(N-acetylglucosamine)-L-alanyl-gamma-D-glutamyl-L-lysyl-D-alanyl-D-alanine in the cytosol. UDP-N-acetyl-D-glucosamine:N-acetyl-alpha-D-muramyl(oyl-L-Ala-gamma-D-Glu-L-Lys-D-Ala-D-Ala)-diphosphoundecaprenol 4-beta-N-acetylglucosaminlytransferase (EC 2.4.1.227), encoded by 2922.
- ATP + NH3 + Undecaprenyl-diphospho-N-acetylmuramoyl-(N-acetylglucosamine)-L-alanyl-gamma-D-glutamyl-L-lysyl-D-alanyl-D-alanine => ADP + Phosphate + H+ + Undecaprenyl-diphospho-N-acetylmuramoyl-(N-acetylglucosamine)-L-alanyl-D-isoglutaminyl-L-lysyl-D-alanyl-D-alanine in the cytosol. Undecaprenyl-diphospho-N-acetylmuramoyl-(N-acetylglucosamine)-L-alanyl-gamma-D-glutamyl-L-lysyl-D-alanyl-D-alanine:ammonia ligase (ADP-forming) (EC 6.3.5.-), encoded by 3079.
- H2O + Bactoprenyl diphosphate => Phosphate + 2 H+ + Undecaprenylphosphate in the cytosol. Undecaprenyl-diphosphate phosphohydrolase (EC 3.6.1.27), encoded by 2357 or 722.